Pathway: ABC transporters - Yersinia pestis KIM10+ (biovar Mediaevalis)
KEGG pathway ypk02010
Organism: Yersinia pestis KIM10+ (biovar Mediaevalis) (Prokaryotes > Bacteria > Enterobacteria > Yersinia)
Genes are placed on KEGG's reference pathway by orthology. The organism may not use every step.
Class: Environmental Information Processing > Membrane transport

The ATP-binding cassette (ABC) transporters form one of the largest known protein families, and are widespread in bacteria, archaea, and eukaryotes. They couple ATP hydrolysis to active transport of a wide variety of substrates such as ions, sugars, lipids, sterols, peptides, proteins, and drugs. The structure of a prokaryotic ABC transporter usually consists of three components; typically two integral membrane proteins each having six transmembrane segments, two peripheral proteins that bind and hydrolyze ATP, and a periplasmic (or lipoprotein) substrate-binding protein. Many of the genes for the three components form operons as in fact observed in many bacterial and archaeal genomes. On the other hand, in a typical eukaryotic ABC transporter, the membrane spanning protein and the ATP-binding protein are fused, forming a multi-domain protein with the membrane-spanning domain (MSD) and the nucleotide-binding domain (NBD).

Interactions and regulation (reference wiring, genes placed by orthology)
Key: -> activation, -| inhibition, => induced expression, =| repressed expression, --- binding, -+- dissociation, ..> indirect effect, -/- lost interaction, ... state change.
Sulfate/Thiosulfate is linked to the complex of cysA + cysW + cysU + cysP/sbp (relation type not given)
Orthophosphate is linked to the complex of pstB + pstA/y1400 [pstA] + pstC/y1399 [pstC] + pstS/y0980 [pstS] (relation type not given)
L-Lysine/L-Arginine/L-Ornithine is linked to the complex of hisQ + hisM + hisP (relation type not given)
L-Glutamine is linked to the complex of glnQ + glnP + glnH (relation type not given)
Orthophosphoric monoester is linked to the complex of phnC + y3004 [phnE]/y3005 [phnE] + y3006 [phnD] (relation type not given)
L-Histidine is linked to the complex of hisP + hisQ + hisM + hisJ (relation type not given)
Taurine is linked to the complex of tauB + tauC + tauA (relation type not given)
Alkanesulfonate is linked to the complex of ssuB + ssuC + ssuA (relation type not given)
L-Arginine is linked to the complex of artP + artQ + artM + artI + artJ (relation type not given)
L-Glutamate/L-Aspartate is linked to the complex of gltL + gltJ + gltK + gltI (relation type not given)
Thiamine is linked to the complex of thiQ + thiP + tbpA (relation type not given)
Fe3+ is linked to the complex of potA/yfuC + yfuB/y1431 [afuB] + yfuA/y1430 [afuA] (relation type not given)
Molybdate is linked to the complex of modF + modC + modB + modA (relation type not given)
L-Cystine is linked to the complex of y2458 [tcyC] + y2459 [tcyB] + fliY (relation type not given)
Putrescine is linked to the complex of potI + potG + potF + potH (relation type not given)
Maltose/Maltodextrin is linked to the complex of malK group (malK, ugpC, y2413 [malK], y3242 [malK], y3569 [msmX]) + malG + malF + malE (relation type not given)
Betaine/Choline/L-Proline is linked to the complex of proV + proW + proX (relation type not given)
Betaine/Choline/L-Proline is linked to the complex of y2991 [opuA] + y2990 [opuBD]/y2992 [opuBD] + yehZ2/yehZ1 (relation type not given)
Galactose oligosaccharide/Cyclomaltodextrin/Maltodextrin is linked to the complex of malK group + malG + malF + y3241 [cycB] (relation type not given)
L-Valine/L-Leucine/L-Isoleucine is linked to the complex of livF + livG + livM + livH + livK (relation type not given)
Melibiose/Raffinose/Isomaltotriose is linked to ugpC/y3569 [msmX] (relation type not given)
Mannitol/D-Sorbitol is linked to malK group (relation type not given)
D-Methionine is linked to the complex of abc + y2865 [metI]/y3105 [metI] + y2867 [metQ]/y3106 [metQ] (relation type not given)
Urea is linked to the complex of livF/y3027 [urtE] + y2999 [urtD] + y3000 [urtC] + y3001 [urtB] + y3002 [urtA] (relation type not given)
Sucrose/Maltose/alpha,alpha-Trehalose is linked to ugpC/y3569 [msmX] (relation type not given)
Pectate/D-Galacturonate is linked to the complex of togA + togN + togM + togB (relation type not given)
Oligopeptide is linked to the complex of oppF + oppD + oppC + oppB + oppA/y1993 [oppA] (relation type not given)
Dipeptide/Heme/5-Aminolevulinate is linked to the complex of dppF + dppD + dppC + dppB + dppA (relation type not given)
alpha,alpha-Trehalose/Maltose is linked to malK/y2413 [malK]/y3242 [malK] (relation type not given)
Cellobiose is linked to ugpC/y3569 [msmX] (relation type not given)
alpha-1,5-L-Arabinobiose/alpha-1,5-L-Arabinotriose/alpha-1,5-L-Arabinotetraose is linked to ugpC/y3569 [msmX] (relation type not given)
Chitobiose is linked to ugpC/y3569 [msmX] (relation type not given)
Phospholipid is linked to the complex of y0146 [mlaF] + y0145 [mlaE] + y0143 [mlaC] + y0144 [mlaD] + y0142 [mlaB] (relation type not given)
D-Glucose/D-Mannose is linked to ugpC/y3569 [msmX] (relation type not given)
L-Arabinose is linked to the complex of araG + araH + araF (relation type not given)
Methyl beta-D-galactoside is linked to the complex of mglA + mglC + mglB (relation type not given)
D-Xylose is linked to the complex of xylG + xylH + xylF (relation type not given)
AI-2/D-Ribose/D-Xylose is linked to the complex of rbsA/y3345 [rbsA] + rbsC/y3344 [rbsC] + y1687 [rbsB]/y3346 [rbsB]/y3867 [rbsB] (relation type not given)
D-Galactofuranose is linked to the complex of y0328 [ytfQ] + y0329 [ytfR] + y0330 [ytfT]/y0331 [ytfT] (relation type not given)
Erythritol is linked to the complex of y0873 [eryE] + rbsC + y0871 [eryG] (relation type not given)
Xylitol is linked to the complex of rbsA + rbsC + y3245 [xltC] (relation type not given)
sn-Glycerol 3-phosphate is linked to the complex of ugpC + ugpE + ugpA + ugpB (relation type not given)
myo-Inositol is linked to the complex of rbsA + rbsC + y1149 [ibpA] (relation type not given)

Genes
cysP (y1466): thiosulfate binding periplasmic protein of sulfate/thiosulfate ABC transporter [K02048]
sbp (y0058): periplasmic sulfate-binding protein of sulfate/thiosulfate ABC transporter [K02048, K23163]
cysU (y1467): inner membrane permease T of sulfate/thiosulfate ABC transporter [K02046]
cysW (y1468): sulfate/thiosulfate permease [K02047]
cysA (y1469): ATP-binding component of sulfate permease [K02045; EC 7.3.2.3]
tauA (y3963): taurine-binding periplasmic protein of taurine ABC transport system [K15551]
tauC (y3965): taurine ABC transport system inner membrane permease protein [K15552]
tauB (y3964): taurine ATP-binding component of ABC transport system [K10831; EC 7.6.2.7]
ssuA (y0245): solute-binding periplasmic protein of aliphatic sulfonates, ABC transporter [K15553]
ssuC (y0243): putative transport system permease protein of aliphatic sulfonates ABC transporter [K15554]
ssuB (y0242): putative ATP-binding component of a transport system of aliphatic sulfonates ABC transporter [K15555; EC 7.6.2.14]
modA (y0057): molybdate-binding periplasmic protein precursor [K02020]
modA (y3037): molybdate-binding periplasmic protein of molybdate ABC transporter [K02020]
modB (y3036): inner membrane permease protein of molybdate ABC transport system [K02018]
modC (y3035): ATP-binding component of molybdate transport [K02017; EC 7.3.2.5]
modF (y3041): ATP-binding component of molybdate transport system [K05776]
y1430: putative solute-binding periplasmic protein of ABC transporter [K02012]
yfuA (y1526): solute-binding periplasmic protein for iron ABC transporter [K02012]
y1431: putative inner membrane permease of ABC transporter [K02011]
yfuB (y1525): inner membrane permease of iron ABC transporter [K02011]
potA (y1432): spermidine/putrescine transport ATP-binding protein [K02010; EC 7.2.2.7]
yfuC (y1524): ATP-binding protein of iron ABC transporter [K02010; EC 7.2.2.7]
tbpA (y3651): thiamin-binding periplasmic protein of ABC transporter [K02064]
thiP (y3652): putative ABC transport system thiamine permease protein [K02063]
thiQ (y3653): putative ATP-binding component of a transport system [K02062; EC 7.6.2.15]
potF (y2851): periplasmic putrescine-binding protein of putrescine ABC transporter [K11073]
potI (y2847): putrescine ABC transport protein; permease [K11074]
potH (y2848): putrescine permease of ABC transporter [K11075]
potG (y2849): ATP-binding component of putrescine ABC transport system [K11076; EC 7.6.2.16]
proX (y1219): solute-binding periplasmic protein of high-affinity glycine betaine/proline ABC transporterhigh-affinity ABC transport system for glycine betaine and proline [K02002]
proW (y1220): permease of high-affinity ABC transport system for glycine betaine and proline [K02001]
proV (y1221): ATP-binding component of high affinity transport system for glycine, betaine and proline [K02000; EC 7.6.2.9]
yehZ2 (y2993): hypothetical [K05845]
yehZ1 (y2994): hypothetical [K05845]
y2990: putative inner membrane permease of ABC transport system [K05846]
y2992: putative ABC transport system inner membrane permease [K05846]
y2991: putative ATP-binding component of ABC transporter [K05847; EC 7.6.2.9]
malE (y0028): periplasmic maltose-binding protein [K10108]
malF (y0027): inner membrane permease of maltose ABC transporter [K10109]
malG (y0026): inner membrane permease of maltose/maltodextran ABC transporter [K10110]
malK (y0031): ATP-binding component of ABC transport system for maltose [K10111; EC 7.5.2.-]
malK (y1709): inner membrane ABC transporter [K10111; EC 7.5.2.-]
y2413: hypothetical [K10111; EC 7.5.2.-]
malK (y2414): ATP-binding component of transport system for maltose [K10111; EC 7.5.2.-]
y3242: putative transport ATP-binding protein [K10111; EC 7.5.2.-]
ugpC (y0715): ATP-binding component of sn-glycerol 3-phosphate transport system [K10112; EC 7.5.2.-]
y3569: ATP-binding component of sn-glycerol 3-phosphate transport system [K10112; EC 7.5.2.-]
y3241: putative periplasmic binding protein [K15770]
malF (y3240): putative malF-type permease [K15771]
malG (y3239): putative malG type permease [K15772]
togB (y1881): putative solute-binding periplasmic protein of oligogalacturonide ABC transporter [K10192]
togM (y1884): putative inner membrane permease of oligogalacturonide ABC transporter [K10193]
togN (y1883): putative inner membrane permease of oligogalacturonide ABC transporter [K10194]
togA (y1882): ABC transporter, ATP-binding protein [K10195]
y0143: hypothetical protein [K07323]
y0144: hypothetical protein [K02067]
y0145: hypothetical protein [K02066]
y0142: hypothetical protein [K07122]
y0146: putative ATP-binding component of ABC transport system [K02065]
y1687: putative solute binding protein of ABC transporter [K10439]
y3346: periplasmic binding protein for ABC transporter [K10439]
y3867: D-ribose-binding periplasmic protein of ABC transporter [K10439]
rbsC (y1689): D-ribose high-affinity transport system [K10440]
y3344: putative permease of ABC transporter [K10440]
rbsC (y3866): D-ribose high-affinity transport protein [K10440]
rbsA (y1688): ATP-binding component of D-ribose high-affinity transport system [K10441; EC 7.5.2.7]
y3345: putative ATP-binding component of ABC transport system [K10441; EC 7.5.2.7]
rbsA (y3865): ATP-binding component of D-ribose high-affinity transport system [K10441; EC 7.5.2.7]
rbsD (y0007): D-ribose high-affinity transport system; membrane-associated protein [K06726; EC 5.4.99.62]
araF (y2096): L-arabinose-binding periplasmic protein [K10537]
araH (y2098): high-affinity L-arabinose transport system membrane protein [K10538]
araG (y2097): ATP-binding component of high-affinity L-arabinose transport system [K10539; EC 7.5.2.12]
y0328: solute-binding periplasmic protein of ABC transporter [K23508]
y0330: putative ABC transport system inner membrane permease protein [K23509]
y0331: putative ABC transporter permease protein [K23509]
y0329: putative ATP-binding component of ATP transport system [K10820; EC 7.5.2.9]
mglB (y2662): periplasmic D-galactose-binding ABC transport protein [K10540]
mglC (y2660): inner membrane permease of galactoside ABC transporter [K10541]
mglA (y2661): ATP-binding component of methyl-galactoside ABC transporter and galactose taxis [K10542; EC 7.5.2.11]
xylF (y4056): xylose binding periplasmic protein of ABC transport system [K10543]
xylH (y4054): inner membrane permease of D-xylose ABC transporter [K10544]
xylG (y4055): putative ATP-binding protein of xylose ABC transport system [K10545; EC 7.5.2.10]
y0871: putative solute-binding periplasmic protein of ABC transporter [K17202]
rbsC (y0874): sugar (D-ribose) transport system permease protein [K17203]
y0873: putative ATP-binding protein of ABC transport system [K17204]
y3245: putative periplasmic binding protein precursor [K17205]
rbsC (y3244): D-ribose high-affinity transport system protein [K17206]
rbsA (y3243): ATP-binding component of D-ribose high-affinity transport system [K17207]
y1149: putative periplasmic solute-binding protein of ABC transporter [K17208]
rbsC (y1151): D-ribose high-affinity transport system [K17209]
rbsA (y1150): ATP-binding component of D-ribose high-affinity transport system [K17210]
ugpB (y0434): periplasmic binding protein [K05813]
ugpA (y0435): integral membrane protein, permease [K05814]
ugpE (y0436): inner membrane permease [K05815]
ugpC (y0437): ATP-binding component [K05816; EC 7.6.2.10]
y0980: putative solute-binding periplasmic protein for ABC transport system [K02040]
pstS (y4131): periplasmic phosphate-binding protein [K02040]
y1399: putative inner membrane permease of high-affinity phosphate-specific transport system [K02037]
pstC (y4130): inner membrane permease [K02037]
y1400: putative inner membrane permease of high-affinity phosphate-specific ABC transporter [K02038]
pstA (y4129): inner membrane permease [K02038]
pstB (y1401): phosphate-specific transport component [K02036; EC 7.3.2.1]
pstB (y4128): ATP-binding component of high-affinity phosphate-specific ABC transport system [K02036; EC 7.3.2.1]
y3006: putative solute-binding protein of ABC transporter [K02044]
y3004: putative inner membrane permease of ABC transporter [K02042]
y3005: putative inner membrane permease of ABC transporter [K02042]
phnC (y3007): ATP-binding component of phosphonate transport [K02041; EC 7.3.2.2]
hisM (y1609): histidine ABC transporter, inner membrane permease [K10015]
hisQ (y1608): histidine ABC transport system inner membrane permease [K10016]
hisP (y1610): ATP-binding component of histidine ABC transport [K10017; EC 7.4.2.1]
hisJ (y1607): histidine-binding periplasmic protein of high-affinity histidine transport system [K10014]
glnH (y1675): glutamine-binding periplasmic protein for high-affinity glutamine ABC transporter [K10036]
glnP (y1674): inner membrane permease [K10037]
glnQ (y1673): ATP-binding component of glutamine high-affinity glutamine ABC transport system [K10038; EC 7.4.2.1]
artJ (y2844): arginine 3rd transport system periplasmic binding protein [K09996]
artI (y2830): arginine 3rd transport system periplasmic binding protein [K09997]
artM (y2832): arginine 3rd transport system permease protein [K09998]
artQ (y2831): arginine 3rd transport system permease protein [K09999]
artP (y2829): ATP-binding component of 3rd arginine transport system [K10000; EC 7.4.2.1]
gltI (y1189): solute-binding periplasmic protein of glutamate/aspartate ABC transporter [K10001]
gltK (y1187): glutamate/aspartate inner membrane permease [K10002]
gltJ (y1188): glutamate/aspartate ABC transport system inner membrane permease [K10003]
gltL (y1186): ATP-binding protein of glutamate/aspartate transport system [K10004; EC 7.4.2.1]
fliY (y2460): putative periplasmic cysteine-binding ABC transport protein [K02424]
y2459: putative ABC transporter permease for cystine [K10009]
y2458: putative ATP-binding component of ABC transport system [K10010; EC 7.4.2.1]
livK (y0422): high-affinity leucine-specificleucine-specific-binding periplasmic protein of high-affinity branched-chain amino acid ABC transporter transport system; periplasmic binding protein [K01999]
livH (y0423): high-affinity branched-chain amino acid ABC transport system membrane permease [K01997]
livM (y0424): inner membrane permease of high-affinity branched-chain amino acid ABC transport system [K01998]
livG (y0425): ATP-binding component of high-affinity branched-chain amino acid ABC transport system [K01995]
livF (y0426): ATP-binding component of leucine transport [K01996]
y2867: putative lipoprotein [K02073]
y3106: putative lipoprotein [K02073]
y2865: putative transport system permease protein [K02072]
y3105: putative transport system permease protein [K02072]
abc (y2866): ATP-binding component of ATP transporter [K02071]
abc (y3104): ATP-binding component of a transporter [K02071]
y3002: putative Leu/Ile/Val/Thr binding protein of ABC transporter [K11959]
y3001: putative branched chain inner membrane permease of ABC transporter [K11960]
y3000: putative inner membrane permease of ABC transporter [K11961]
y2999: hypothetical ABC transporter ATP-binding protein [K11962]
livF (y2998): ATP-binding component of ABC transporter [K11963]
y3027: putative ATP-binding protein of ABC transporter [K11963]
y1993: putative transport periplasmic protein [K15580]
oppA (y2026): oligopeptide ABC transporter; periplasmic binding protein [K15580]
oppB (y2027): oligopeptide ABC transporter; permease protein [K15581]
oppC (y2028): oligopeptide ABC transporter; permease protein [K15582]
oppD (y2029): ATP-binding protein of oligopetide ABC transporter [K15583]
oppF (y2030): ATP-binding protein of oligopetide ABC transporter [K10823]
dppA (y3825): periplasmic dipeptide transport protein of ABC transporter [K12368]
dppB (y3826): dipeptide transport system inner membrane permease [K12369]
dppC (y3828): dipeptide transport system permease protein 2 [K12370]
dppD (y3829): putative ATP-binding component of dipeptide ABC transport system [K12371]
dppF (y3830): putative ATP-binding component of dipeptide ABC transport system [K12372]
sapA (y1977): peptide-binding periplasmic protein of peptide ABC transport system [K19226]
sapB (y1976): peptide ABC transport inner membrane permease protein [K19227]
sapC (y1975): homolog of Salmonella peptide transport permease protein [K19228]
sapD (y1974): putative ATP-binding protein of peptide ABC transport system [K19229]
sapF (y1973): putative ATP-binding protein of peptide ABC transport system [K19230]
y2910: hypothetical protein [K13893]

Compounds on the reference map, across all species
Orthophosphate; L-Glutamate; D-Glucose; Heme; Manganese; Glycine; Zinc cation; L-Alanine; L-Lysine; L-Aspartate; Glutathione; Sulfate; L-Arginine; L-Glutamine; L-Serine; Copper; L-Ornithine; L-Phenylalanine; Urea; Nitrite; Sucrose; sn-Glycerol 3-phosphate; D-Fructose; Oligopeptide; Dipeptide; Choline; Glycerol; Biotin; D-Ribose; L-Leucine; Putrescine; L-Histidine; myo-Inositol; N-Acetyl-D-glucosamine; L-Proline; L-Amino acid; D-Mannose; Cobalt ion; D-Xylose; L-Valine; Cellobiose; L-Threonine; Maltose; Adenosine; Lactose; Nitrate; Taurine; Riboflavin; L-Arabinose; HCO3-; Nickel; Inosine; Uridine; Spermidine; Thiosulfate; Deoxyguanosine; D-Galacturonate; Lipopolysaccharide; Thiamine; Xylitol; Guanosine; Mannitol; L-Isoleucine; 5-Aminolevulinate; Pectate; Cytidine; Carnitine; L-Cystine; Raffinose; Erythritol; Deoxyuridine; Deoxyadenosine; Betaine; D-Sorbitol; D-Methionine; Phospholipid; Deoxycytidine; Choline sulfate; Cyclomaltodextrin; alpha,alpha-Trehalose; Orthophosphoric monoester; Hydroxyproline; Inositol 1-phosphate; 4-Trimethylammoniobutanoate; 4-Amino-5-hydroxymethyl-2-methylpyrimidine; Sodium cation; Cyanate; D-Allose; Phthalate; Xylobiose; Bacitracin; Chitobiose; Nopaline; D-Rhamnose; Xanthosine; Lipoprotein; Maltotriose; Maltodextrin; Oleandomycin; Isomaltotriose; Digalacturonate; 2-Aminoethylphosphonate; Galactose oligosaccharide; Methyl beta-D-galactoside; (E)-4-(Trimethylammonio)but-2-enoate; Octopine; Ciprofloxacin; Melibiose; Deoxyinosine; Vitamin B12; Fe(III)hydroxamate; Fe(III)dicitrate; Fe-enterobactin; Molybdate; Norfloxacin; Capsular polysaccharide; Lipo-oligosaccharide; Teichoic acid; Hemine; Sparfloxacin; Moxifloxacin; Polymyxin B; Colistin sulfate; Fe2+; Fe3+; Alkanesulfonate; Coelichelin; AI-2; Mannopine; Nickel(2+); N-Formyl-4-amino-5-aminomethyl-2-methylpyrimidine; alpha-1,5-L-Arabinobiose; alpha-1,5-L-Arabinotriose; alpha-1,5-L-Arabinotetraose; Aldotetraouronic acid; Tungstate; D-Galactofuranose; S-Methyl-L-cysteine; Maltotetraose
